Path2Models BMID000000140341: Fluorobenzoate degradation
Organism: Yersinia pestis biovar Microtus str. 91001
2 reactions and 1 gene.
The model assigns no subsystems; reactions are grouped by the KEGG pathway of their KEGG reaction, so a group may be only a fragment of its pathway. Arrows are two-way because the pipeline did not curate directions.

1. 4-fluoromuconolactone lactonohydrolase (MNXR60665_i), EC 3.1.1.45
   H2O + 4-Fluoromuconolactone <=> 2 H(+) + maleylacetate + fluoride  (intracellular)
   Genes: YP_3262

2. 5-fluoromuconolactone lactonohydrolase (MNXR60664_i), EC 3.1.1.45
   H2O + 5-Fluoromuconolactone <=> 2 H(+) + maleylacetate + fluoride  (intracellular)
   Genes: YP_3262